One subsystem of 1507806.50 (emmamglass/PATHGENN), a genome-scale metabolic model of Campylobacter fetus subsp. testudinum: 5 reactions and 6 genes.
The model file names no subsystems; reactions are grouped by the subsystem or pathway that their identifiers have in BiGG, VMH, KEGG or MetaCyc, so a group may be only a fragment of its pathway.
The model names genes by KEGG entries, such as cfp:CR44_06375. These are probably homologs, not this organism's own genes.

1. R02528, EC 1.1.1.-
   NADPH + H+ + 2-Oxopropanal ⇌ Acetol + NADP  (cytosol)
   Genes: cfp:CR44_06375 or camp:CFT03427_0230

2. PTAALT-RXN, EC 2.3.1.-, 2.3.1.222, 2.3.1.8
   Propionyl-CoA + Phosphate ⇌ Propionyl phosphate + CoA  (cytosol)
   Genes: camp:CFT03427_0807

3. ATP:propanoate phosphotransferase, EC 2.7.2.1, 2.7.2.15
   Propionate + ATP ⇌ ADP + Propionyl phosphate  (cytosol)
   Genes: camp:CFT03427_0806

4. 1-Aminocyclopropane-1-Carboxylate Deaminase, EC 3.5.99.7, 4.1.99.4-
   1-Aminocyclopropane-1-carboxylate + H2O ⇌ NH3 + 2-Oxobutyrate  (cytosol)
   Genes: cfp:CR44_02655

5. 2-Methylisocitrate Dehydratase, EC 4.2.1.99
   cis-2-Methylaconitate + H2O ⇌ Methylisocitrate  (cytosol)
   Genes: camp:CFT03427_0977

Subsystem: Propanoate metabolism